Generated from BioCyc Pathway/Genome Database (djinnome/ecol316435-wgscyc): enterobacterial common antigen biosynthesis
Organism: an organism or community that the file does not name
7 reactions.
The model file names no subsystems; reactions are grouped by the subsystem or pathway that their identifiers have in BiGG, VMH, KEGG or MetaCyc, so a group may be only a fragment of its pathway.

1. dTDP-4-amino-4,6-dideoxy-D-galactose:2-oxoglutarate aminotransferase
   dTDP-4-dehydro-6-deoxy-alpha-D-glucose: C16H22N2O15P2 + L-glutamate: C5H8NO4 => dTDP-alpha-D-fucosamine: C16H26N3O14P2 + 2-oxoglutarate: C5H4O5  (CCO-CYTOSOL)

2. dTDP-4-amino-4,6-dideoxy-D-glucose acetyltransferase
   dTDP-alpha-D-fucosamine: C16H26N3O14P2 + acetyl-CoA: C23H34N7O17P3S => H+: H + dTDP-4-acetamido-4,6-dideoxy-D-galactose: C18H27N3O15P2 + coenzyme A: C21H32N7O16P3S  (CCO-CYTOSOL)

3. dTDP-N-4-acetamido-4,6-dideoxy-D-galactose transferase
   N-acetyl-beta-D-mannosaminouronyl-(1->4)-N-acetyl-alpha-D-glucosaminyl-diphospho-ditrans,octacis-undecaprenol: C71H113N2O18P2 + dTDP-4-acetamido-4,6-dideoxy-D-galactose: C18H27N3O15P2 => H+: H + undecaprenyl N-acetyl-glucosaminyl-N-acetyl-mannosaminuronate-4-acetamido-4,6-dideoxy-D-galactose pyrophosphate: C79H126N3O22P2 + dTDP: C10H13N2O11P2  (CCO-CYTOSOL)

4. UDP-N-acetyl-D-glucosamine 2-epimerase
   UDP-N-acetyl-alpha-D-glucosamine: C17H25N3O17P2 => UDP-N-acetyl-alpha-D-mannosamine: C17H25N3O17P2  (CCO-CYTOSOL)

5. UDPMANNACADEHYDROG-RXN
   UDP-N-acetyl-alpha-D-mannosamine: C17H25N3O17P2 + 2 NAD+: C21H26N7O14P2 + H2O: H2O => UDP-N-acetyl-alpha-D-mannosaminouronate: C17H22N3O18P2 + 2 NADH: C21H27N7O14P2 + 3 H+: H  (CCO-CYTOSOL)

6. ManNAcA transferase
   N-acetyl-alpha-D-glucosaminyl-diphospho-ditrans,octacis-undecaprenol: C63H103NO12P2 + UDP-N-acetyl-alpha-D-mannosaminouronate: C17H22N3O18P2 => H+: H + N-acetyl-beta-D-mannosaminouronyl-(1->4)-N-acetyl-alpha-D-glucosaminyl-diphospho-ditrans,octacis-undecaprenol: C71H113N2O18P2 + UDP: C9H11N2O12P2  (CCO-CYTOSOL)

7. UDP-N-acetylglucosamine:undecaprenylphosphate N-acetylglucosamine -1-phosphate transferase
   UDP-N-acetyl-alpha-D-glucosamine: C17H25N3O17P2 + di-trans,octa-cis-undecaprenyl phosphate: C55H89O4P => N-acetyl-alpha-D-glucosaminyl-diphospho-ditrans,octacis-undecaprenol: C63H103NO12P2 + UMP: C9H11N2O9P  (CCO-CYTOSOL)